Path2Models BMID000000140866: Lysine biosynthesis
Organism: Calditerrivibrio nitroreducens (strain DSM 19672 / NBRC 101217 / Yu37-1)
18 reactions and 24 genes.
The model assigns no subsystems; reactions are grouped by the KEGG pathway of their KEGG reaction, so a group may be only a fragment of its pathway. Arrows are two-way because the pipeline did not curate directions.

reaction | equation | compartment | EC | gene rule | PMID
MNXR861_i: ATP:L-aspartate 4-phosphotransferase | ATP + L-aspartate(1-) <=> 4-phosphonato-L-aspartic acid(2-) + ADP | intracellular | 2.7.2.4 | Calni_0869 or MetaCyc_GHD1_886_MONOMER | -
MNXR832_i: L-Aspartate-4-semialdehyde:NADP+ oxidoreductase (phosphorylating) | H(+) + 4-phosphonato-L-aspartic acid(2-) + NADPH <=> L-aspartate 4-semialdehyde + NADP(+) + phosphate | intracellular | 1.2.1.11 | Calni_0996 or MetaCyc_GHD1_1014_MONOMER | -
MNXR3044_i: L-Homoserine:NAD+ oxidoreductase | H(+) + NADH(2-) + L-aspartate 4-semialdehyde <=> L-homoserine zwitterion + NAD(+) | intracellular | 1.1.1.3 | Calni_0867 | -
MNXR3045_i: L-homoserine:NADP+ oxidoreductase | H(+) + L-aspartate 4-semialdehyde + NADPH <=> L-homoserine zwitterion + NADP(+) | intracellular | 1.1.1.3 | Calni_0867 or MetaCyc_GHD1_884_MONOMER | -
MNXR1556_i: 2,3,4,5-Tetrahydrodipicolinate:NADP+ oxidoreductase | H(+) + NADPH + (S)-2,3-dihydrodipicolinate <=> (S)-2,3,4,5-tetrahydrodipicolinate(2-) + NADP(+) | intracellular | 1.3.1.26 | Calni_1812 | -
MNXR33992_i: LL-2,6-diaminoheptanedioate:2-oxoglutarate aminotransferase | H(+) + H2O + (S)-2,3,4,5-tetrahydrodipicolinate(2-) + L-glutamate <=> 2-oxoglutarate + (2S,6S)-2,6-diaminopimelic acid dizwitterion | intracellular | 2.6.1.83 | Calni_0074 or MetaCyc_GHD1_74_MONOMER | -
MNXR1432_i: LL-2,6-Diaminoheptanedioate 2-epimerase | (2S,6S)-2,6-diaminopimelic acid dizwitterion <=> meso-2,6-diaminopimelic acid dizwitterion | intracellular | 5.1.1.7 | Calni_1810 or MetaCyc_GHD1_1852_MONOMER | -
MNXR1430_i: meso-2,6-diaminoheptanedioate carboxy-lyase (L-lysine-forming) | H(+) + meso-2,6-diaminopimelic acid dizwitterion <=> CO(2) + L-lysinium(1+) | intracellular | 4.1.1.20 | Calni_0514 or MetaCyc_GHD1_524_MONOMER | -
MNXR4761_i: N6-(L-1,3-Dicarboxypropyl)-L-lysine:NAD+ oxidoreductase (L-lysine-forming) | H2O + L-saccharopine + NAD(+) <=> H(+) + NADH(2-) + 2-oxoglutarate + L-lysinium(1+) | intracellular | 1.5.1.7 | Calni_0886 | -
MNXR32377_i: N-Succinyl-L-2,6-diaminoheptanedioate:2-oxoglutarate amino-transferase | L-2-succinylamino-6-oxoheptanedioate(3-) + L-glutamate <=> N-(3-carboxylatopropionyl)-LL-2,6-diaminopimelate(2-) + 2-oxoglutarate | intracellular | 2.6.1.17 | Calni_0741 | -
MNXR2925_i: acetyl-CoA:2-oxoglutarate C-acetyltransferase (thioester-hydrolysing, carboxymethyl forming) | H2O + 2-oxoglutarate + acetyl-CoA(4-) <=> H(+) + (2R)-homocitrate + CoA | intracellular | 2.3.3.14, 4.1.3.21 | Calni_0672 | -
MNXR3441_i: 2-Hydroxybutane-1,2,4-tricarboxylate hydro-lyase | H2O + but-1-ene-1,2,4-tricarboxylate <=> (2R)-homocitrate | intracellular | 4.2.1.114, 4.2.1.36, 4.2.1.79 | Calni_1064 | -
MNXR15595_i: 2,3,4,5-Tetrahydrodipicolinate:NAD+ oxidoreductase | H(+) + NADH(2-) + (S)-2,3-dihydrodipicolinate <=> (S)-2,3,4,5-tetrahydrodipicolinate(2-) + NAD(+) | intracellular | 1.3.1.26 | Calni_1812 | -
MNXR15641_i: R04336 | H(+) + H2O + (S)-2,3,4,5-tetrahydrodipicolinate(2-) <=> (S)-2-amino-6-oxopimelate | intracellular | 3.5.99.- | - | -
MNXR5186_i: UDP-N-acetylmuramoyl-L-alanyl-D-glutamate:(L)-meso-2,6-diaminoheptanedioate gamma-ligase (ADP-forming) | H(+) + UDP-N-acetylmuramoyl-L-alanyl-D-gamma-glutamyl-meso-2,6-diaminoheptanedioate(4-) + ADP + phosphate <=> ATP + meso-2,6-diaminopimelic acid dizwitterion + UDP-N-acetylmuramoyl-L-alanyl-D-glutamate(4-) | intracellular | 6.3.2.13 | Calni_1730 or MetaCyc_GHD1_1769_MONOMER | -
MNXR6536_i: N6-Acetyl-LL-2,6-diaminoheptanedioate amidohydrolase | acetate + (2S,6S)-2,6-diaminopimelic acid dizwitterion <=> N-acetyl-LL-2,6-diaminopimelate(1-) + H2O | intracellular | 3.5.1.47 | MetaCyc_GHD1_1125_MONOMER | -
MNXR61396_i: L-aspartate-4-semialdehyde hydro-lyase [adding pyruvate and cyclizing; (2S,4S)-4-hydroxy-2,3,4,5-tetrahydrodipicolinate-forming] | pyruvate + L-aspartate 4-semialdehyde <=> H(+) + H2O + (4S)-4-hydroxy-2,3,4,5-tetrahydro-(2S)-dipicolinate | intracellular | 4.3.3.-, 4.3.3.7 | Calni_1811 or MetaCyc_GHD1_1853_MONOMER | -
MNXR5251_i: UDP-N-acetylmuramoyl-L-alanyl-D-glutamyl-meso-2,6-diaminoheptanedioate:D-alanyl-D-alanine ligase(ADP-forming) | H(+) + UDP-N-acetylmuramoyl-L-alanyl-D-glutamyl-6-carboxy-L-lysyl-D-alanyl-D-alanine + ADP + phosphate <=> UDP-N-acetylmuramoyl-L-alanyl-D-gamma-glutamyl-meso-2,6-diaminoheptanedioate(4-) + ATP + D-alanyl-D-alanine | intracellular | 6.3.2.10, 6.3.2.15 | Calni_1729 or MetaCyc_GHD1_1768_MONOMER | -